rFASTCORMICS_Mouse_brain (BaloniLab/iMiceBrain): Tryptophan metabolism
Organism: Mus musculus
15 reactions and 26 genes.

1. 5-Hydroxy-L-tryptophan decarboxy-lyase, EC 4.1.1.28
   H+ + 5-Hydroxy-L-Tryptophan => CO2 + Serotonin  (cytoplasm)
   Genes: Ddc
   MetaNetX MNXR95078

2. 5-Hydroxytryptamine:oxygen oxidoreductase(deaminating)(flavin-containing), EC 1.4.3.21, 1.4.3.22, 1.4.3.4
   H2O + Oxygen + Serotonin => Hydrogen Peroxide + Ammonium + (5-Hydroxyindol-3-Yl)Acetaldehyde  (cytoplasm)
   Genes: Maoa or Maob
   KEGG R02908; MetaNetX MNXR95082

3. 5-Hydroxyindoleacetaldehyde:NAD+ oxidoreductase, EC 1.2.1.3
   H2O + NAD+ + (5-Hydroxyindol-3-Yl)Acetaldehyde <=> 2 H+ + NADH + 5-Hydroxyindoleacetate  (cytoplasm)
   Genes: Aldh3a2 or Aldh2 or Aldh1b1 or Aldh9a1 or Aldh7a1
   MetaNetX MNXR95081

4. Acetyl CoA C acetyltransferase  mitochondrial, EC 2.3.1.9
   2 Acetyl Coenzyme A => CoA + Acetoacetyl Coenzyme A  (mitochondrion)
   Genes: (Hadha and Hadhb) or Acat1
   Rhea 21036, 21037; KEGG R00238; MetaNetX MNXR95194

5. 3-Hydroxybutanoyl-CoA:NAD+ oxidoreductase, mitochondria, EC 1.1.1.35
   H+ + NADH + Acetoacetyl Coenzyme A <=> NAD+ + (S)-3-Hydroxybutanoyl Coenzyme A  (mitochondrion)
   Genes: Hsd17b10 or Hadh or (Hadha and Hadhb)
   Rhea 30799, 30800; KEGG R01975; MetaNetX MNXR100541

6. 3-Hydroxybutanoyl-CoA hydro-lyase, mitochondria, EC 4.2.1.150, 4.2.1.17, 4.2.1.55
   (S)-3-Hydroxybutanoyl Coenzyme A <=> H2O + Crotonoyl Coenzyme A  (mitochondrion)
   Genes: Auh or (Hadha and Hadhb) or Echs1
   Rhea 26558, 26559; KEGG R03026; MetaNetX MNXR97883

7. Aldehyde dehydrogenase  indole 3 acetaldehyde  NAD   mitochondrial, EC 1.2.1.3
   H2O + NAD+ + Indol-3-Ylacetaldehyde => 2 H+ + NADH + Indole-3-Acetate  (mitochondrion)
   Genes: Aldh1b1 or Aldh4a1 or Aldh2
   Rhea 30867, 30868; KEGG R02678; MetaNetX MNXR95744

8. Glutaryl-CoA dehydrogenase (mitochondria), EC 1.3.8.6, 1.3.99.7
   H+ + Glutaryl Coenzyme A + FAD => CO2 + Crotonoyl Coenzyme A + FADH2  (mitochondrion)
   Genes: Gcdh
   Rhea 13389, 13390; KEGG R02487; MetaNetX MNXR100293

9. (S)-3-Hydroxybutanoyl-CoA:NAD oxidoreductase, EC 1.1.1.35
   H+ + NADH + Acetoacetyl Coenzyme A <=> NAD+ + (S)-3-Hydroxybutanoyl Coenzyme A  (peroxisome)
   Genes: Ehhadh or Hsd17b4
   Rhea 30799, 30800; KEGG R01975; MetaNetX MNXR100541

10. (S)-3-Hydroxybutanoyl-CoA hydro-lyase, EC 4.2.1.150, 4.2.1.17, 4.2.1.55
   (S)-3-Hydroxybutanoyl Coenzyme A <=> H2O + Crotonoyl Coenzyme A  (peroxisome)
   Genes: Ech1 or Ehhadh
   Rhea 26558, 26559; KEGG R03026; MetaNetX MNXR97883

11. L-Tryptophan decarboxy-lyase, EC 4.1.1.28
   H+ + L-Tryptophan => CO2 + Tryptamine  (cytoplasm)
   Genes: Ddc
   Rhea 30339, 30340; KEGG R00685; MetaNetX MNXR101250

12. Tryptamine:oxygen oxidoreductase(deaminating)(flavin-containing), EC 1.4.3.21, 1.4.3.22, 1.4.3.4, 1.4.3.5, 1.4.3.6, 1.5.3.17
   H2O + Oxygen + Tryptamine => Hydrogen Peroxide + Ammonium + Indol-3-Ylacetaldehyde  (cytoplasm)
   Genes: Maob or Aoc1 or Maoa or Aoc2
   KEGG R02173; MetaNetX MNXR104952

13. Aldehyde dehydrogenase (indole-3-acetaldehyde, NAD), EC 1.2.1.3
   H2O + NAD+ + Indol-3-Ylacetaldehyde => 2 H+ + NADH + Indole-3-Acetate  (cytoplasm)
   Genes: Aldh1a1 or Aldh1a2 or Aldh7a1 or Aldh9a1 or Aldh3a2
   Rhea 30867, 30868; KEGG R02678; MetaNetX MNXR95744

14. Glutaryl Coenzyme A: (Acceptor) 2, 3-Oxidoreductase (Decarboxylating)
   H+ + Glutaryl Coenzyme A + Ubiquinone-10 => CO2 + Crotonoyl Coenzyme A + Ubiquinol-10  (mitochondrion)
   Genes: Gcdh

15. Acetyl-CoA C-acetyltransferase, EC 2.3.1.9
   2 Acetyl Coenzyme A <=> CoA + Acetoacetyl Coenzyme A  (cytoplasm)
   Genes: Acat3 or Acat2
   Rhea 21036, 21037; KEGG R00238; MetaNetX MNXR95194